AGORA 1.03 Faecalibacterium prausnitzii SL3/3: Arginine and proline metabolism
Organism: Faecalibacterium prausnitzii SL3/3
18 reactions and 18 genes.

- 1-Pyrroline-4-hydroxy-2-carboxylate + Water + proton ⇌ 2,5-Dioxopentanoate + Ammonium in the cytosol. 1-Pyrroline-4-hydroxy-2-carboxylate aminohydrolase (decyclizing), encoded by g.2830.peg.924.
- 5-Deoxyadenosine + Water → 5-deoxyribose + Adenine in the cytosol. 5-deoxyadenosine nuclosidase, no gene assigned.
- N(2)-acetyl-L-ornithine + Carbamoyl phosphate → N-Acetyl-L-citrulline + hydrogenphosphate in the cytosol. N-acetylornithine carbamoyltransferase, encoded by 657322.3.peg.1538 or 657322.3.peg.1751.
- N(2)-acetyl-L-ornithine + 2-Oxoglutarate ⇌ 2-acetamido-5-oxopentanoate + L-glutamate(1-) in the cytosol. acetylornithine transaminase (EC 2.6.1.11), encoded by 657322.3.peg.1750.
- ATP + L-glutamate(1-) → ADP + L-Glutamate 5-phosphate in the cytosol. glutamate 5-kinase (EC 2.7.2.11), encoded by 657322.3.peg.2821.
- L-Glutamate 5-phosphate + proton + Nicotinamide adenine dinucleotide phosphate - reduced ⇌ L-Glutamate 5-semialdehyde + Nicotinamide adenine dinucleotide phosphate + hydrogenphosphate in the cytosol. Glutamate-5-semialdehyde dehydrogenase, reversible, encoded by 657322.3.peg.2820.
- N(2)-acetyl-L-ornithine + L-glutamate(1-) ⇌ N-acetyl-L-glutamate(2-) + Ornithine in the cytosol. ornithine transacetylase (EC 2.3.1.35), encoded by 657322.3.peg.1748.
- N-acetyl-L-glutamate(2-) + ATP → N-acetyl-L-gamma-glutamyl phosphate(3-) + ADP in the cytosol. acetylglutamate kinase (EC 2.7.2.8), encoded by 657322.3.peg.1749.
- S-Adenosyl-L-methionine + proton ⇌ S-Adenosylmethioninamine + carbon dioxide in the cytosol. Adenosylmethionine decarboxylase, no gene assigned.
- L-argininium(1+) + proton → agmatinium(2+) + carbon dioxide in the cytosol. arginine decarboxylase (EC 4.1.1.19), encoded by g.2830.peg.1746.
- agmatinium(2+) + Water → Putrescine + Urea in the cytosol. agmatinase (EC 3.5.3.11), encoded by g.2830.peg.1416.
- 2-Oxoglutarate + erythro-4-hydroxy-L-glutamate(1-) → 4-hydroxy-2-oxoglutarate(2-) + L-glutamate(1-) in the cytosol. L-Erythro-4-Hydroxyglutamate:2-Oxoglutarate Aminotransferase (EC 2.6.1.23), encoded by g.2830.peg.2007 or g.2830.peg.2733.
- 4-hydroxy-2-oxoglutarate(2-) ⇌ glyoxylate + pyruvate in the cytosol. 2-dehydro-3-deoxy-phosphogluconate aldolase (EC 4.1.3.16, 4.1.3.42), encoded by ((g.2830.peg.83 or g.2830.peg.831) and (g.2830.peg.83 or g.2830.peg.831)) or (g.2830.peg.831 or g.2830.peg.83).
- gamma-glutamyl-gamma-butyraldehyde + Water + Nicotinamide adenine dinucleotide phosphate ⇌ gamma-glutamyl-gamma aminobutyric acid + 2 proton + Nicotinamide adenine dinucleotide phosphate - reduced in the cytosol. gamma-glutamyl-gamma aminobutyric acid dehydrogenase (EC 1.2.1.-), encoded by g.2830.peg.2841.
- gamma-glutamyl-gamma-butyraldehyde + Water + Nicotinamide adenine dinucleotide ⇌ gamma-glutamyl-gamma aminobutyric acid + 2 proton + Nicotinamide adenine dinucleotide - reduced in the cytosol. Gamma-glutamyl-gamma aminobutyric acid dehydrogenase, NAD, encoded by g.2830.peg.2841.
- 5-Methylthioadenosine + Water → 5-Methylthio-D-ribose + Adenine in the cytosol. methylthioadenosine nucleosidase (EC 3.2.2.16, 3.2.2.9), encoded by g.2830.peg.664 and g.2830.peg.664.
- Nicotinamide adenine dinucleotide phosphate + L-proline ⇌ 1-Pyrroline-5-carboxylate + 2 proton + Nicotinamide adenine dinucleotide phosphate - reduced in the cytosol. L-ProlineNADP+ 5-oxidoreductase, encoded by 657322.3.peg.2822.
- Nicotinamide adenine dinucleotide + L-proline → 1-Pyrroline-5-carboxylate + 2 proton + Nicotinamide adenine dinucleotide - reduced in the cytosol. L-ProlineNAD+ 5-Oxidoreductase (EC 1.5.1.2, 1.5.99.8), encoded by g.2830.peg.2538.

Genes: g.2830.peg.924, 657322.3.peg.1749, 657322.3.peg.1538, 657322.3.peg.1751, 657322.3.peg.1750, g.2830.peg.1416, g.2830.peg.1746, g.2830.peg.83, g.2830.peg.831, g.2830.peg.2007, g.2830.peg.2733, 657322.3.peg.2820, g.2830.peg.2841, 657322.3.peg.2821, g.2830.peg.664, 657322.3.peg.1748, 657322.3.peg.2822, g.2830.peg.2538